One subsystem of Lactobacillus acidophilus strain MN-BM-F01 (Tjmoutinho/Lactobacillus), a genome-scale metabolic model of Lactobacillus acidophilus: 5 reactions and 5 genes.
The model file names no subsystems; reactions are grouped by the subsystem or pathway that their identifiers have in BiGG, VMH, KEGG or MetaCyc, so a group may be only a fragment of its pathway.

reaction | equation | compartment | EC | gene rule | PMID
D-xylose aldose-ketose-isomerase | Xylose <-> D-Lyxulose | cytosol | 5.3.1.5 | 1579__SBML_DOT!SBML_DOT__peg_._660 | -
UTP:alpha-D-glucose-1-phosphate uridylyltransferase | UTP + Glucose-1-phosphate <-> PPi + UDP-glucose | cytosol | 2.7.7.9 | 1579__SBML_DOT!SBML_DOT__peg_._518 | -
L-Arabitol:NADP+ 1-oxidoreductase | NADP + L-Lyxitol <-> NADPH + H+ + L-Arabinose | cytosol | 1.1.1.21 | 1579__SBML_DOT!SBML_DOT__peg_._84 | -
L-Arabinose aldose-ketose-isomerase | L-Arabinose <-> L-Ribulose | cytosol | 5.3.1.4 | 1579__SBML_DOT!SBML_DOT__peg_._52 | -
L-xylulose 1-phosphate glycolaldehyde-lyase (glycerone-phosphate-forming) | L-Xylulose 1-phosphate <-> Glycerone-phosphate + Glycolaldehyde | cytosol | 4.1.2.19 | 1579__SBML_DOT!SBML_DOT__peg_._494 | -

Genes: 1579__SBML_DOT!SBML_DOT__peg_._52, 1579__SBML_DOT!SBML_DOT__peg_._660, 1579__SBML_DOT!SBML_DOT__peg_._518, 1579__SBML_DOT!SBML_DOT__peg_._84, 1579__SBML_DOT!SBML_DOT__peg_._494

Subsystem: Pentose and glucuronate interconversions